Biosynthesis of cofactors - Bacillus cytotoxicus (part 2 of 2)
KEGG pathway bcy01240
Organism: Bacillus cytotoxicus (Prokaryotes > Bacteria > Bacilli > Bacillus)
Projected from a reference pathway through KEGG orthologs, so not all of it need apply to this organism.

Molybdenum cofactor biosynthesis, GTP => molybdenum cofactor (module M00880, complete in this genome)
Step 2: (8S)-3',8-Cyclo-7,8-dihydroguanosine 5'-triphosphate => Precursor Z. (8S)-3',8-Cyclo-7,8-dihydroguanosine 5'-triphosphate + H2O <=> Precursor Z + Diphosphate (R11372, EC 4.6.1.17). Catalysed by cyclic pyranopterin monophosphate synthase: Bcer98_3395.
Step 3: Precursor Z => Molybdopterin. Precursor Z + 2 Thiocarboxy-[sulfur-carrier protein] <=> Molybdopterin + 2 Sulfur-carrier protein (R09395, EC 2.8.1.12). Catalysed by molybdopterin synthase catalytic subunit: Bcer98_3392.
Step 4: Molybdopterin => Adenylated molybdopterin. ATP + Molybdopterin <=> Diphosphate + Adenylated molybdopterin (R09726, EC 2.7.7.75). Catalysed by molybdopterin adenylyltransferase: Bcer98_3434.
Step 5: Adenylated molybdopterin => Molybdoenzyme molybdenum cofactor. Adenylated molybdopterin + Molybdate <=> Molybdoenzyme molybdenum cofactor + AMP + H2O (R09735, EC 2.10.1.1). Catalysed by molybdopterin molybdotransferase: Bcer98_3394.

Adenine ribonucleotide biosynthesis, IMP => ADP,ATP (module M00049, complete in this genome)
Step 1: IMP => N6-(1,2-Dicarboxyethyl)-AMP. GTP + IMP + L-Aspartate <=> GDP + Orthophosphate + N6-(1,2-Dicarboxyethyl)-AMP (R01135, EC 6.3.4.4). Catalysed by adenylosuccinate synthase: Bcer98_4007.
Step 2: N6-(1,2-Dicarboxyethyl)-AMP => AMP. N6-(1,2-Dicarboxyethyl)-AMP <=> Fumarate + AMP (R01083, EC 4.3.2.2). Catalysed by adenylosuccinate lyase: Bcer98_0269.
Step 3: AMP => ADP. ATP + AMP <=> 2 ADP (R00127, EC 2.7.4.3). Catalysed by adenylate kinase: Bcer98_0125.
Step 4: ADP => ATP. ATP + NDP <=> ADP + Nucleoside triphosphate (R00331, EC 2.7.4.6). Catalysed by nucleoside-diphosphate kinase: Bcer98_1238.

C1-unit interconversion, prokaryotes (module M00140, complete in this genome)
Step 1: Tetrahydrofolate => 5,10-Methylenetetrahydrofolate. 5,10-Methylenetetrahydrofolate + Glycine + H2O <=> Tetrahydrofolate + L-Serine (R00945, EC 2.1.2.1). Catalysed by glycine hydroxymethyltransferase: Bcer98_3835.
Step 2: 5,10-Methylenetetrahydrofolate <=> 5,10-Methenyltetrahydrofolate. 5,10-Methylenetetrahydrofolate + NADP+ <=> 5,10-Methenyltetrahydrofolate + NADPH (R01220, EC 1.5.1.5). Catalysed by methylenetetrahydrofolate dehydrogenase (NADP+) / methenyltetrahydrofolate cyclohydrolase: Bcer98_2874.
Step 3: 5,10-Methenyltetrahydrofolate <=> 10-Formyltetrahydrofolate. 5,10-Methenyltetrahydrofolate + H2O <=> 10-Formyltetrahydrofolate + H+ (R01655, EC 3.5.4.9). Catalysed by methylenetetrahydrofolate dehydrogenase (NADP+) / methenyltetrahydrofolate cyclohydrolase: Bcer98_2874.
Step 4: 10-Formyltetrahydrofolate => Tetrahydrofolate. Tetrahydrofolate + Formate + ATP <=> ADP + Orthophosphate + 10-Formyltetrahydrofolate (R00943, EC 6.3.4.3). Catalysed by formate--tetrahydrofolate ligase: Bcer98_1593.

Lipoic acid biosynthesis, animals and bacteria, octanoyl-ACP => dihydrolipoyl-H => dihydrolipoyl-E2 (module M00883, complete in this genome)
Step 1: Octanoyl-[acp] => [Glycine cleavage system H]-N6-octanoyl-L-lysine. Octanoyl-[acp] + Glycine cleavage system H <=> [Glycine cleavage system H]-N6-octanoyl-L-lysine + Acyl-carrier protein (R12428, EC 2.3.1.181). Catalysed by lipoyl(octanoyl) transferase: Bcer98_2899.
Step 2: [Glycine cleavage system H]-N6-octanoyl-L-lysine => Dihydrolipoylprotein. [Glycine cleavage system H]-N6-octanoyl-L-lysine + [Fe-S] cluster scaffold protein carrying a [4Fe-4S]2+ cluster + 2 S-Adenosyl-L-methionine + 2 Reduced [2Fe-2S] ferredoxin + 8 H+ <=> Dihydrolipoylprotein + [Fe-S] cluster scaffold protein + 2 Hydrogen sulfide + 4 Fe2+ + 2 L-Methionine + 2 5'-Deoxyadenosine + 2 Oxidized [2Fe-2S] ferredoxin (R12424, EC 2.8.1.8). Catalysed by lipoyl synthase: Bcer98_3568.
Step 3: Dihydrolipoylprotein => Enzyme N6-(dihydrolipoyl)lysine. Dihydrolipoylprotein + Lipoyl-carrier protein E2 <=> Glycine cleavage system H + Enzyme N6-(dihydrolipoyl)lysine (R12432, EC 2.3.1.204). Catalysed by lipoyl-[GcvH]:protein N-lipoyltransferase: Bcer98_3907.

Heme biosynthesis, plants and bacteria, glutamate => heme (module M00121, partly present)
Step 1: L-Glutamate => L-Glutamyl-tRNA(Glu). tRNA(Glu) + L-Glutamate + ATP <=> L-Glutamyl-tRNA(Glu) + Diphosphate + AMP (R05578, EC 6.1.1.24). Catalysed by nondiscriminating glutamyl-tRNA synthetase: Bcer98_0082.
Step 2: L-Glutamyl-tRNA(Glu) => (S)-4-Amino-5-oxopentanoate. Reaction R04109 (Bcer98_3182), as in step 1 of module M00926.
Step 3: (S)-4-Amino-5-oxopentanoate => 5-Aminolevulinate. Reaction R02272 (Bcer98_0453, Bcer98_3177), as in step 2 of module M00926.
Step 4: 5-Aminolevulinate => Porphobilinogen. Reaction R00036 (Bcer98_3178), as in step 3 of module M00926.
Step 5: Porphobilinogen => Hydroxymethylbilane. Reaction R00084 (Bcer98_3180), as in step 4 of module M00926.
Step 6: Hydroxymethylbilane => Uroporphyrinogen III. Reaction R03165 (Bcer98_3179, Bcer98_0206), as in step 5 of module M00926.
Step 7: Uroporphyrinogen III => Coproporphyrinogen III. Reaction R03197 (Bcer98_0824), as in step 6 of module M00926.
Step 8: Coproporphyrinogen III => Protoporphyrinogen IX. Coproporphyrinogen III + 2 S-Adenosyl-L-methionine <=> Protoporphyrinogen IX + 2 CO2 + 2 L-Methionine + 2 5'-Deoxyadenosine (R06895, EC 1.3.98.3). Catalysed by oxygen-independent coproporphyrinogen III oxidase: Bcer98_0706, Bcer98_3043.
Step 9: Protoporphyrinogen IX => Protoporphyrin. Protoporphyrinogen IX + 3 Oxygen <=> Protoporphyrin + 3 Hydrogen peroxide (R03222, EC 1.3.3.4). Catalysed by protoporphyrinogen/coproporphyrinogen III oxidase: Bcer98_0826, Bcer98_1774.
Step 10: Protoporphyrin => Heme. Protoporphyrin + Fe2+ <=> Heme + 2 H+ (R00310, EC 4.98.1.1). Catalysed by protoporphyrin/coproporphyrin ferrochelatase: Bcer98_0825, Bcer98_0873.

Thiamine biosynthesis, prokaryotes, AIR (+ DXP/glycine) => TMP/TPP (module M00895, partly present)
Step 1: Sulfur-carrier protein => Adenylyl-[sulfur-carrier protein]. Sulfur-carrier protein + ATP <=> Adenylyl-[sulfur-carrier protein] + Diphosphate (R07459, EC 2.7.7.73). Catalysed by sulfur carrier protein ThiS adenylyltransferase: Bcer98_0620.
Step 2: Adenylyl-[sulfur-carrier protein] => Thiocarboxy-[sulfur-carrier protein]. [Enzyme]-S-sulfanylcysteine + Adenylyl-[sulfur-carrier protein] + Reduced acceptor <=> AMP + Thiocarboxy-[sulfur-carrier protein] + [Enzyme]-cysteine + Acceptor (R07461, EC 2.8.1.4). Catalysed by tRNA uracil 4-sulfurtransferase: Bcer98_3319.
Step 3: New starting compound: Glycine => Iminoglycine. Glycine + Oxygen <=> Iminoglycine + Hydrogen peroxide (R07463, EC 1.4.3.19). Catalysed by glycine oxidase: Bcer98_0617.
Step 4: 1-Deoxy-D-xylulose 5-phosphate + Iminoglycine + Thiocarboxy-[sulfur-carrier protein] => 2-[(2R,5Z)-2-Carboxy-4-methylthiazol-5(2H)-ylidene]ethyl phosphate. 1-Deoxy-D-xylulose 5-phosphate + Iminoglycine + Thiocarboxy-[sulfur-carrier protein] <=> 2-[(2R,5Z)-2-Carboxy-4-methylthiazol-5(2H)-ylidene]ethyl phosphate + Sulfur-carrier protein + 2 H2O (R10247, EC 2.8.1.10). Catalysed by thiazole synthase: Bcer98_0619.
Step 5: 2-[(2R,5Z)-2-Carboxy-4-methylthiazol-5(2H)-ylidene]ethyl phosphate <=> 2-(2-Carboxy-4-methylthiazol-5-yl)ethyl phosphate (R09977, EC 5.3.99.10). Catalysed by thiazole tautomerase (transcriptional regulator TenI): Bcer98_0616.
Step 6: New starting compound: Aminoimidazole ribotide => 4-Amino-2-methyl-5-(phosphooxymethyl)pyrimidine. Aminoimidazole ribotide + S-Adenosyl-L-methionine <=> 4-Amino-2-methyl-5-(phosphooxymethyl)pyrimidine + 5'-Deoxyadenosine + L-Methionine + Formate + CO (R03472, EC 4.1.99.17). Catalysed by phosphomethylpyrimidine synthase: Bcer98_3762.
Step 7: 4-Amino-2-methyl-5-(phosphooxymethyl)pyrimidine => 4-Amino-5-hydroxymethyl-2-methylpyrimidine diphosphate. ATP + 4-Amino-2-methyl-5-(phosphooxymethyl)pyrimidine <=> ADP + 4-Amino-5-hydroxymethyl-2-methylpyrimidine diphosphate (R04509, EC 2.7.4.7). Catalysed by hydroxymethylpyrimidine/phosphomethylpyrimidine kinase: Bcer98_0621.
Step 8: 4-Amino-5-hydroxymethyl-2-methylpyrimidine diphosphate + 2-(2-Carboxy-4-methylthiazol-5-yl)ethyl phosphate => Thiamin monophosphate. 4-Amino-5-hydroxymethyl-2-methylpyrimidine diphosphate + 2-(2-Carboxy-4-methylthiazol-5-yl)ethyl phosphate <=> Thiamin monophosphate + Diphosphate + CO2 (R10712, EC 2.5.1.3). Catalysed by thiamine-phosphate pyrophosphorylase: Bcer98_0364.
Step 9: Thiamin monophosphate => Thiamin diphosphate. Reaction R00617. No gene is listed for this step.

De novo pyrimidine biosynthesis, glutamine (+ PRPP) => UMP (module M00051, partly present)
Step 1: L-Glutamine => Carbamoyl phosphate. 2 ATP + L-Glutamine + HCO3- + H2O <=> 2 ADP + Orthophosphate + L-Glutamate + Carbamoyl phosphate (R00575, EC 6.3.5.5). Catalysed by carbamoyl-phosphate synthase large subunit: Bcer98_2535; carbamoyl-phosphate synthase small subunit: Bcer98_2536.
Step 2: Carbamoyl phosphate => N-Carbamoyl-L-aspartate. Carbamoyl phosphate + L-Aspartate <=> Orthophosphate + N-Carbamoyl-L-aspartate (R01397, EC 2.1.3.2). Catalysed by aspartate carbamoyltransferase catalytic subunit: Bcer98_2538.
Step 3: N-Carbamoyl-L-aspartate => (S)-Dihydroorotate. (S)-Dihydroorotate + H2O <=> N-Carbamoyl-L-aspartate (R01993, EC 3.5.2.3). Catalysed by dihydroorotase: Bcer98_2537.
Step 4: (S)-Dihydroorotate => Orotate. (S)-Dihydroorotate + NAD+ <=> Orotate + H+ + NADH (R01869, EC 1.3.1.14). Catalysed by dihydroorotate dehydrogenase electron transfer subunit: Bcer98_2534; dihydroorotate dehydrogenase (NAD+) catalytic subunit: Bcer98_2533.
Step 5: Orotate + 5-Phospho-alpha-D-ribose 1-diphosphate => Orotidine 5'-phosphate. Orotidine 5'-phosphate + Diphosphate <=> Orotate + 5-Phospho-alpha-D-ribose 1-diphosphate (R01870, EC 2.4.2.10). Catalysed by orotate phosphoribosyltransferase: Bcer98_2531.
Step 6: Orotidine 5'-phosphate => UMP. Orotidine 5'-phosphate <=> UMP + CO2 (R00965, EC 4.1.1.23). Catalysed by orotidine-5'-phosphate decarboxylase: Bcer98_2532.

NAD biosynthesis, tryptophan => quinolinate => NAD (module M00912, partly present)
Step 1: L-Tryptophan => L-Formylkynurenine. L-Tryptophan + Oxygen <=> L-Formylkynurenine (R00678, EC 1.13.11.11). Catalysed by tryptophan 2,3-dioxygenase: Bcer98_1901.
Step 2: L-Formylkynurenine => L-Kynurenine. L-Formylkynurenine + H2O <=> Formate + L-Kynurenine (R01959, EC 3.5.1.9). Catalysed by arylformamidase: Bcer98_1902.
Step 3: L-Kynurenine => 3-Hydroxy-L-kynurenine. Reaction R01960. No gene is listed for this step.
Step 4: 3-Hydroxy-L-kynurenine => 3-Hydroxyanthranilate. 3-Hydroxy-L-kynurenine + H2O <=> 3-Hydroxyanthranilate + L-Alanine (R02668, EC 3.7.1.3). Catalysed by kynureninase: Bcer98_1903.
Step 5: 3-Hydroxyanthranilate => 2-Amino-3-carboxymuconate semialdehyde. Reaction R02665. No gene is listed for this step.
Step 6: 2-Amino-3-carboxymuconate semialdehyde => Quinolinate. Quinolinate + H2O <=> 2-Amino-3-carboxymuconate semialdehyde (R04293). Non-enzymatic.
Step 7: Quinolinate => Nicotinate D-ribonucleotide. Reaction R03348 (Bcer98_3144), as in step 3 of module M00115.
Step 8: Nicotinate D-ribonucleotide => Deamino-NAD+. Reaction R03005 (Bcer98_3058), as in step 4 of module M00115.
Step 9: Deamino-NAD+ => NAD+. Reaction R00189 (Bcer98_1510), as in step 5 of module M00115.

Further reactions
2-Methoxy-6-all-trans-polyprenyl-1,4-benzoquinol => 5-Methoxy-2-methyl-3-(all-trans-polyprenyl)benzene-1,4-diol. S-Adenosyl-L-methionine + 2-Methoxy-6-all-trans-polyprenyl-1,4-benzoquinol <=> S-Adenosyl-L-homocysteine + 5-Methoxy-2-methyl-3-(all-trans-polyprenyl)benzene-1,4-diol (R09737, EC 2.1.1.201). Catalysed by demethylmenaquinone methyltransferase / 2-methoxy-6-polyprenyl-1,4-benzoquinol methylase: Bcer98_1236.
Cob(II)yrinate a,c diamide => Adenosyl cobyrinate a,c diamide. 2 ATP + 2 Cob(II)yrinate a,c diamide + [Reduced NADPH---hemoprotein reductase] <=> 2 Triphosphate + 2 Adenosyl cobyrinate a,c diamide + [Oxidized NADPH---hemoprotein reductase] (R12184, EC 2.5.1.17). Catalysed by cob(I)alamin adenosyltransferase: Bcer98_1202.
D-Fructose 6-phosphate => D-Mannose 6-phosphate. D-Mannose 6-phosphate <=> D-Fructose 6-phosphate (R00772, EC 5.3.1.8). Catalysed by mannose-6-phosphate isomerase: Bcer98_1171.
D-Glucose 1-phosphate => UDP-glucose. UTP + D-Glucose 1-phosphate <=> Diphosphate + UDP-glucose (R00289, EC 2.7.7.9). Catalysed by UTP--glucose-1-phosphate uridylyltransferase: Bcer98_2075, Bcer98_3529.
UDP-glucose => UDP-glucuronate. UDP-glucose + H2O + 2 NAD+ <=> UDP-glucuronate + 2 NADH + 2 H+ (R00286, EC 1.1.1.22). Catalysed by UDPglucose 6-dehydrogenase: Bcer98_2076, Bcer98_2155.
2-Oxo-3-hydroxy-4-phosphobutanoate <=> O-Phospho-4-hydroxy-L-threonine. O-Phospho-4-hydroxy-L-threonine + 2-Oxoglutarate <=> 2-Oxo-3-hydroxy-4-phosphobutanoate + L-Glutamate (R05085, EC 2.6.1.52). Catalysed by phosphoserine aminotransferase: Bcer98_2086.
Thiamin monophosphate => Thiamine. Thiamin monophosphate + H2O <=> Thiamine + Orthophosphate (R02135, EC 3.1.3.1). Catalysed by alkaline phosphatase: Bcer98_3069.
Thiamine => Thiamin diphosphate. ATP + Thiamine <=> AMP + Thiamin diphosphate (R00619, EC 2.7.6.2). Catalysed by thiamine pyrophosphokinase: Bcer98_2511.
3-Aminopropanal => beta-Alanine. 3-Aminopropanal + NAD+ + H2O <=> beta-Alanine + NADH + H+ (R00904, EC 1.2.1.3). Catalysed by aldehyde dehydrogenase (NAD+): Bcer98_1006, Bcer98_2229.
8-Amino-7-(carboxyamino)nonanoate => Dethiobiotin. 8-Amino-7-(carboxyamino)nonanoate + ATP <=> Dethiobiotin + ADP + Orthophosphate (R12934, EC 6.3.3.3). Catalysed by dethiobiotin synthetase: Bcer98_2817.
[Lipoyl-carrier protein E2]-N6-octanoyl-L-lysine => Enzyme N6-(dihydrolipoyl)lysine. [Lipoyl-carrier protein E2]-N6-octanoyl-L-lysine + [Fe-S] cluster scaffold protein carrying a [4Fe-4S]2+ cluster + 2 S-Adenosyl-L-methionine + 2 Reduced [2Fe-2S] ferredoxin + 8 H+ <=> Enzyme N6-(dihydrolipoyl)lysine + [Fe-S] cluster scaffold protein + 2 Hydrogen sulfide + 4 Fe2+ + 2 L-Methionine + 2 5'-Deoxyadenosine + 2 Oxidized [2Fe-2S] ferredoxin (R12423, EC 2.8.1.8). Catalysed by lipoyl synthase: Bcer98_3568.
D-Ribose 5-phosphate + D-Glyceraldehyde 3-phosphate + L-Glutamine => Pyridoxal phosphate. D-Ribose 5-phosphate + D-Glyceraldehyde 3-phosphate + L-Glutamine <=> Pyridoxal phosphate + L-Glutamate + 3 H2O + Orthophosphate (R10089, EC 4.3.3.6). Catalysed by pyridoxal 5'-phosphate synthase pdxS subunit: Bcer98_0010; pyridoxal 5'-phosphate synthase pdxT subunit: Bcer98_0011.
4-Amino-4-deoxychorismate => 4-Aminobenzoate. 4-Amino-4-deoxychorismate <=> 4-Aminobenzoate + Pyruvate (R05553, EC 4.1.3.38). Catalysed by 4-amino-4-deoxychorismate lyase: Bcer98_0066.
Heme => Heme O. Heme + H2O + trans,trans-Farnesyl diphosphate <=> Heme O + Diphosphate (R07411, EC 2.5.1.141). Catalysed by heme o synthase: Bcer98_1429, Bcer98_2647.
Heme O => Heme A. Heme O + H2O + 2 Acceptor <=> Heme A + 2 Reduced acceptor (R07412, EC 1.17.99.9). Catalysed by heme a synthase: Bcer98_2648.
GTP => 7,8-Dihydroneopterin 3'-triphosphate. GTP + H2O <=> 7,8-Dihydroneopterin 3'-triphosphate + Formate (R00424, EC 3.5.4.16). Catalysed by GTP cyclohydrolase IA: Bcer98_1234.
7,8-Dihydroneopterin 3'-triphosphate => 6-Pyruvoyltetrahydropterin. 7,8-Dihydroneopterin 3'-triphosphate <=> 6-Pyruvoyltetrahydropterin + Triphosphate (R04286, EC 4.2.3.12). Catalysed by 6-pyruvoyltetrahydropterin/6-carboxytetrahydropterin synthase: Bcer98_1065.
4-Methyl-5-(2-phosphooxyethyl)thiazole + 4-Amino-5-hydroxymethyl-2-methylpyrimidine diphosphate => Thiamin monophosphate. 4-Amino-5-hydroxymethyl-2-methylpyrimidine diphosphate + 4-Methyl-5-(2-phosphooxyethyl)thiazole <=> Diphosphate + Thiamin monophosphate (R03223, EC 2.5.1.3). Catalysed by thiamine-phosphate pyrophosphorylase: Bcer98_0364.
NAD+ => NADP+. ATP + NAD+ <=> ADP + NADP+ (R00104, EC 2.7.1.23). Catalysed by NAD+ kinase: Bcer98_0915, Bcer98_3315.
Dihydrofolate <=> Folate. Dihydrofolate + NAD+ <=> Folate + NADH + H+ (R02235, EC 1.5.1.3). Catalysed by dihydrofolate reductase: Bcer98_1640.
Folate => Tetrahydrofolate. Tetrahydrofolate + 2 NAD+ <=> Folate + 2 NADH + 2 H+ (R00937, EC 1.5.1.3). Catalysed by dihydrofolate reductase: Bcer98_1640.
Tetrahydrofolate <=> THF-L-glutamate. ATP + Tetrahydrofolate + L-Glutamate <=> ADP + Orthophosphate + THF-L-glutamate (R00942, EC 6.3.2.17). Catalysed by dihydrofolate synthase / folylpolyglutamate synthase: Bcer98_3173.
Folate => Tetrahydrofolate. Tetrahydrofolate + 2 NADP+ <=> Folate + 2 NADPH + 2 H+ (R00940, EC 1.5.1.3). Catalysed by dihydrofolate reductase: Bcer98_1640.
Dihydrofolate <=> Folate. Dihydrofolate + NADP+ <=> Folate + NADPH + H+ (R02236, EC 1.5.1.3). Catalysed by dihydrofolate reductase: Bcer98_1640.
Thiamine => 5-(2-Hydroxyethyl)-4-methylthiazole + 4-Amino-5-hydroxymethyl-2-methylpyrimidine. Thiamine + H2O <=> 4-Amino-5-hydroxymethyl-2-methylpyrimidine + 5-(2-Hydroxyethyl)-4-methylthiazole + H+ (R02133, EC 3.5.99.2). Catalysed by thiaminase (transcriptional activator TenA): Bcer98_0612, Bcer98_1892.
4-Amino-5-hydroxymethyl-2-methylpyrimidine => 4-Amino-2-methyl-5-(phosphooxymethyl)pyrimidine. ATP + 4-Amino-5-hydroxymethyl-2-methylpyrimidine <=> ADP + 4-Amino-2-methyl-5-(phosphooxymethyl)pyrimidine (R03471, EC 2.7.1.49). Catalysed by hydroxymethylpyrimidine/phosphomethylpyrimidine kinase: Bcer98_0621.
5-(2-Hydroxyethyl)-4-methylthiazole => 4-Methyl-5-(2-phosphooxyethyl)thiazole. ATP + 5-(2-Hydroxyethyl)-4-methylthiazole <=> ADP + 4-Methyl-5-(2-phosphooxyethyl)thiazole (R04448, EC 2.7.1.50). Catalysed by hydroxyethylthiazole kinase: Bcer98_0363.
Enzyme N6-(dihydrolipoyl)lysine <=> Enzyme N6-(lipoyl)lysine. Enzyme N6-(dihydrolipoyl)lysine + NAD+ <=> Enzyme N6-(lipoyl)lysine + NADH + H+ (R07618, EC 1.8.1.4). Catalysed by dihydrolipoyl dehydrogenase: Bcer98_2671, Bcer98_2857.
Pyridoxal <=> Pyridoxal phosphate. ATP + Pyridoxal <=> ADP + Pyridoxal phosphate (R00174, EC 2.7.1.35). Catalysed by pyridoxine kinase: Bcer98_3927.
L-Methionine => S-Adenosyl-L-methionine. Orthophosphate + Diphosphate + S-Adenosyl-L-methionine <=> ATP + L-Methionine + H2O (R00177, EC 2.5.1.6). Catalysed by S-adenosylmethionine synthetase: Bcer98_3437.
Nicotinate => Nicotinate D-ribonucleotide. Nicotinate D-ribonucleotide + Diphosphate + ADP + Orthophosphate <=> Nicotinate + 5-Phospho-alpha-D-ribose 1-diphosphate + ATP + H2O + H+ (R01724, EC 6.3.4.21). Catalysed by nicotinate phosphoribosyltransferase: Bcer98_0513, Bcer98_3350.
Cob(I)alamin => Cobamide coenzyme. ATP + Cob(I)alamin <=> Triphosphate + Cobamide coenzyme (R01492, EC 2.5.1.17). Catalysed by cob(I)alamin adenosyltransferase: Bcer98_1202.
Pyridoxine <=> Pyridoxine phosphate. ATP + Pyridoxine <=> ADP + Pyridoxine phosphate (R01909, EC 2.7.1.35). Catalysed by pyridoxine kinase: Bcer98_3927.
3-(4-Hydroxyphenyl)pyruvate => Homogentisate. 3-(4-Hydroxyphenyl)pyruvate + Oxygen <=> Homogentisate + CO2 (R02521, EC 1.13.11.27). Catalysed by 4-hydroxyphenylpyruvate dioxygenase: Bcer98_0228.
L-Cysteine => [Enzyme]-S-sulfanylcysteine. [Enzyme]-cysteine + L-Cysteine <=> [Enzyme]-S-sulfanylcysteine + L-Alanine (R07460, EC 2.8.1.7). Catalysed by cysteine desulfurase: Bcer98_3109, Bcer98_3146, Bcer98_3320.
Octanoic acid => [Lipoyl-carrier protein E2]-N6-octanoyl-L-lysine. ATP + Octanoic acid + Lipoyl-carrier protein E2 <=> [Lipoyl-carrier protein E2]-N6-octanoyl-L-lysine + AMP + Diphosphate (R12429, EC 6.3.1.20). Catalysed by lipoate---protein ligase: Bcer98_0839.
7,8-Dihydrobiopterin => Tetrahydrobiopterin. Tetrahydrobiopterin + NADP+ <=> 7,8-Dihydrobiopterin + NADPH + H+ (R11765, EC 1.5.1.3). Catalysed by dihydrofolate reductase: Bcer98_1640.
THF-polyglutamate <=> THF-polyglutamate. ATP + THF-polyglutamate(n) + L-Glutamate <=> ADP + Orthophosphate + THF-polyglutamate(n+1) (R04241, EC 6.3.2.17). Catalysed by dihydrofolate synthase / folylpolyglutamate synthase: Bcer98_3173.

Modules complete in this genome
Riboflavin biosynthesis, plants and bacteria, GTP => riboflavin/FMN/FAD (M00125)
Tetrahydrofolate biosynthesis, GTP => THF (M00126)
Adenine ribonucleotide biosynthesis, IMP => ADP,ATP (M00049)
Pyrimidine ribonucleotide biosynthesis, UMP => UDP/UTP,CDP/CTP (M00052)
C1-unit interconversion, prokaryotes (M00140)
NAD biosynthesis, aspartate => quinolinate => NAD (M00115)
Menaquinone biosynthesis, chorismate (+ polyprenyl-PP) => menaquinol (M00116)
Pantothenate biosynthesis, valine/L-aspartate => pantothenate (M00119)
Coenzyme A biosynthesis, pantothenate => CoA (M00120)
Biotin biosynthesis, pimeloyl-ACP/CoA => biotin (M00123)
Pimeloyl-ACP biosynthesis, BioC-BioH pathway, malonyl-ACP => pimeloyl-ACP (M00572)
Siroheme biosynthesis, glutamyl-tRNA => siroheme (M00846)
Lipoic acid biosynthesis, animals and bacteria, octanoyl-ACP => dihydrolipoyl-H => dihydrolipoyl-E2 (M00883)
Molybdenum cofactor biosynthesis, GTP => molybdenum cofactor (M00880)
Heme biosynthesis, bacteria, glutamyl-tRNA => coproporphyrin III => heme (M00926)
Pyridoxal phosphate biosynthesis, R5P + glyceraldehyde-3P + glutamine => pyridoxal-P (M00916)
